Inositol phosphate metabolism in an organism or community that the file does not name
Subsystem of Ochrobactrum_A_rhizosphaerae_MAG_03__testmultiplegenomes.RAST.fbamodel (TheMEMOLab/SalmonMicrobialGenomeAtlas_SMGA), a genome-scale metabolic model of an organism or community that the file does not name. It holds 5 reactions and 5 genes.
The model file names no subsystems; reactions are grouped by the subsystem or pathway that their identifiers have in BiGG, VMH, KEGG or MetaCyc, so a group may be only a fragment of its pathway.

- H2O + Inositol 1-phosphate => Phosphate + L-Inositol in the cytosol_0. 1D myo Inositol 1 phosphate phosphohydrolase (EC 3.1.3.25), encoded by Ochrobactrum_A_rhizosphaerae_MAG_03__testmultiplegenomes.RAST.CDS.987 or Ochrobactrum_A_rhizosphaerae_MAG_03__testmultiplegenomes.RAST.CDS.1652.
- ATP + 5-Dehydro-2-deoxy-D-gluconate => ADP + H+ + DKHP in the cytosol_0. ATP:5-dehydro-2-deoxy-D-gluconate 6-phosphotransferase (EC 2.7.1.92), encoded by Ochrobactrum_A_rhizosphaerae_MAG_03__testmultiplegenomes.RAST.CDS.1648.
- 5-Deoxy glucuronic acid <=> DKH in the cytosol_0. 5 Deoxy glucuranate isomerase (EC 5.3.1.-), encoded by Ochrobactrum_A_rhizosphaerae_MAG_03__testmultiplegenomes.RAST.CDS.1651.
- H2O + Inositol 4-phosphate => Phosphate + L-Inositol in the cytosol_0. 1D myo Inositol 4 phosphate phosphohydrolase (EC 3.1.3.25), encoded by Ochrobactrum_A_rhizosphaerae_MAG_03__testmultiplegenomes.RAST.CDS.987 or Ochrobactrum_A_rhizosphaerae_MAG_03__testmultiplegenomes.RAST.CDS.1652.
- 2-Inosose => H2O + DKDI in the cytosol_0. 2,4,6/3,5-Pentahydroxycyclohexanone hydro-lyase (EC 4.2.1.44), encoded by Ochrobactrum_A_rhizosphaerae_MAG_03__testmultiplegenomes.RAST.CDS.1650.

Genes: Ochrobactrum_A_rhizosphaerae_MAG_03__testmultiplegenomes.RAST.CDS.987, Ochrobactrum_A_rhizosphaerae_MAG_03__testmultiplegenomes.RAST.CDS.1652, Ochrobactrum_A_rhizosphaerae_MAG_03__testmultiplegenomes.RAST.CDS.1648, Ochrobactrum_A_rhizosphaerae_MAG_03__testmultiplegenomes.RAST.CDS.1651, Ochrobactrum_A_rhizosphaerae_MAG_03__testmultiplegenomes.RAST.CDS.1650